One subsystem of YL58 (AGStecher/OMM12-Resource), a genome-scale metabolic model of Blautia producta: 4 reactions and 3 genes.

1. L-Leucine:2-oxoglutarate aminotransferase, EC 2.6.1.42
   2-Oxoglutarate + L-Leucine <-> L-Glutamate + 4MOP  (cytosol)
   Genes: QQQ93856_1 or QQQ94490_1
   KEGG R01090; MetaNetX MNXR96229

2. L-Valine:2-oxoglutarate aminotransferase, EC 2.6.1.42
   2-Oxoglutarate + L-Valine <-> L-Glutamate + 3-Methyl-2-oxobutanoate  (cytosol)
   Genes: QQQ93856_1 or QQQ94490_1
   KEGG R01214; MetaNetX MNXR96230

3. L-Isoleucine:2-oxoglutarate aminotransferase, EC 2.6.1.42
   2-Oxoglutarate + L-Isoleucine <-> L-Glutamate + 3MOP  (cytosol)
   Genes: QQQ93856_1 or QQQ94490_1
   KEGG R02199; MetaNetX MNXR96228

4. 3-Methylcrotonoyl-CoA:carbon-dioxide ligase (ADP-forming), EC 6.4.1.4
   ATP + H2CO3 + Dimethylacryloyl-CoA -> Phosphate + H+ + ADP + 3-Methylglutaconyl-CoA  (cytosol)
   Genes: QQQ92465_1
   KEGG R04138; MetaNetX MNXR101411

Subsystem: L-leucine degradation I